theophylline degradation in Phycisphaera mikurensis
Subsystem of Phycisphaera-mikurensis (paromita98/RECONSTRUCTION-OF-GENOME-SCALE-METABOLIC-MODEL), a genome-scale metabolic model of Phycisphaera mikurensis. It holds 10 reactions and 2 genes.

- H2O + NAD + HYXN <-> H+ + NADH + XAN in the cytosol. hypoxanthine:NAD+ oxidoreductase (EC 1.17.1.4, 1.1.1.204), no gene assigned.
- H2O + NAD + XAN <-> H+ + NADH + Urate in the cytosol. xanthine:NAD+ oxidoreductase (EC 1.17.1.4, 1.1.1.204), no gene assigned.
- H2O + O2 + XAN -> H2O2 + Urate in the cytosol. Xanthine:oxygen oxidoreductase (EC 1.17.3.2, 1.1.3.22), encoded by NC_017080_1_3630771_3632297 and NC_017080_1_3632327_3634642.
- H2O + O2 + HYXN -> H2O2 + XAN in the cytosol. Hypoxanthine:oxygen oxidoreductase (EC 1.17.3.2, 1.1.3.22), encoded by NC_017080_1_3630771_3632297 and NC_017080_1_3632327_3634642.
- H2O + O2 + 1-Methylxanthine -> H2O2 + 1-Methyluric acid in the cytosol. 1-methylxanthine:oxygen oxidoreductase (EC 1.17.3.2, 1.1.3.22), encoded by NC_017080_1_3630771_3632297 and NC_017080_1_3632327_3634642.
- H2O + O2 + Paraxanthine -> H2O2 + 1,7-Dimethyluric acid in the cytosol. 1,7-dimethylxanthine:oxygen oxidoreductase (EC 1.17.3.2, 1.1.3.22), encoded by NC_017080_1_3630771_3632297 and NC_017080_1_3632327_3634642.
- H2O + O2 + Theobromine -> H2O2 + 3,7-Dimethyluric acid in the cytosol. 3,7-dimethylxanthine:oxygen oxidoreductase (EC 1.17.3.2, 1.1.3.22), encoded by NC_017080_1_3630771_3632297 and NC_017080_1_3632327_3634642.
- H2O + O2 + 7-Methylxanthine -> H2O2 + 7-Methyluric acid in the cytosol. 7-methylxanthine:oxygen oxidoreductase (EC 1.17.3.2, 1.1.3.22), encoded by NC_017080_1_3630771_3632297 and NC_017080_1_3632327_3634642.
- 2 H2O + 2 O2 + Mercaptopurine -> 2 H2O2 + 6-Thiourate in the cytosol. 6-mercaptopurin:oxygen oxidoreductase (EC 1.17.3.2, 1.1.3.22), encoded by NC_017080_1_3630771_3632297 and NC_017080_1_3632327_3634642.
- H+ + H2O + O2 + 4-Imidazolone-5-propanoate -> H2O2 + Hydantoin-propionate in the cytosol. 4-imidazolone-5-propanoate:oxygen oxidoreductase (EC 1.17.3.2, 1.1.3.22), encoded by NC_017080_1_3630771_3632297 and NC_017080_1_3632327_3634642.

Genes: NC_017080_1_3630771_3632297, NC_017080_1_3632327_3634642